Ubiquinone and other terpenoid-quinone biosynthesis in Clostridioides difficile CD37
Subsystem of AGORA2 Clostridioides difficile CD37, a genome-scale metabolic model of Clostridioides difficile CD37, version 2.01. It holds 18 reactions and 3 genes.

1. S-adenosylmethione:2-demthylmenaquinone methyltransferase (menaquinone 8) (AMMQT8r)
   2-Demethylmenaquinone 8 + S-Adenosyl-L-methionine <=> S-Adenosyl-L-homocysteine + H+ + Menaquinone 8  (cytosol)
   MetaNetX MNXR68360

2. Chorismate dehydratase (CHDHR)
   chorismate => 3-[(1-Carboxyvinyl)oxy]benzoate + H2O  (cytosol)

3. Aminodeoxyfutalosine synthase (ADXFTSNT)
   3-[(1-Carboxyvinyl)oxy]benzoate + S-Adenosyl-L-methionine + H2O => 6-Amino-6-deoxyfutalosine + Bicarbonate + L-methionine  (cytosol)

4. Aminodeoxyfutalosine nucleosidase (ADXFTNS)
   6-Amino-6-deoxyfutalosine + H2O => Adenine + Dehypoxanthine futalosinate + H+  (cytosol)

5. Dehypoxanthine futalosine:S-adenosyl-L-methionine oxidoreductase (cyclizing) (DXFTOR)
   S-Adenosyl-L-methionine + Dehypoxanthine futalosinate => Cyclic dehypoxanthine futalosine + 5-Deoxyadenosine + H+ + L-methionine  (cytosol)

6. 1,4-dihydroxy-6-naphthoate synthase (predicted reaction) (DH6NPHS)
   Cyclic dehypoxanthine futalosine => 1,4-dihydroxy-6-naphthoate + D-Glyceraldehyde  (cytosol)

7. 1,4-dihydroxy-6-naphthoate octaprenyltransferase (predicted reaction) (DH6NAOT4)
   1,4-dihydroxy-6-naphthoate + H+ + all-trans-Octaprenyl diphosphate => 2-Demethylmenaquinol 8 + CO2 + Diphosphate  (cytosol)

8. S-adenosylmethione:2-demthylmenaquinole methyltransferase (menaquinone 8) (AMMQLT8), EC 2.1.1.163
   2-Demethylmenaquinol 8 + S-Adenosyl-L-methionine => S-Adenosyl-L-homocysteine + H+ + Menaquinol 8  (cytosol)
   MetaNetX MNXR710

9. Chorismate pyruvate lyase (CHRPL), EC 4.1.3.40
   chorismate => 4-hydroxybenzoate + Pyruvate  (cytosol)
   MetaNetX MNXR1161

10. Hydroxybenzoate octaprenyltransferase (HBZOPT), EC 2.5.1.39
   4-hydroxybenzoate + all-trans-Octaprenyl diphosphate => 3-Octaprenyl-4-hydroxybenzoate + Diphosphate  (cytosol)
   MetaNetX MNXR55621

11. Octaprenyl-hydroxybenzoate decarboxylase (OPHBDC), EC 4.1.1.-
   3-Octaprenyl-4-hydroxybenzoate + H+ => 2-Octaprenylphenol + CO2  (cytosol)
   Genes: aspD
   MetaNetX MNXR3978

12. 2-Octaprenylphenol hydroxylase (anaerobic) (OPHHX3)
   2-Octaprenylphenol + 2 ATP + 3 H2O + NAD+ => 2-Octaprenyl-6-hydroxyphenol + 2 ADP + 3 H+ + NADH + 2 phosphate  (cytosol)
   MetaNetX MNXR3981

13. 2-octaprenyl-6-hydroxyphenol methylase (OHPHM), EC 2.1.1.222, 2.1.1.64
   2-Octaprenyl-6-hydroxyphenol + S-Adenosyl-L-methionine => 2-Octaprenyl-6-methoxyphenol + S-Adenosyl-L-homocysteine + H+  (cytosol)
   MetaNetX MNXR3953

14. 2-octaprenyl-6-methoxyphenol hydroxylase (anaerobic) (OMPHHX3), EC 1.14.13.-
   2-Octaprenyl-6-methoxyphenol + 2 ATP + 3 H2O + NAD+ => 2-Octaprenyl-6-methoxy-1,4-benzoquinol + 2 ADP + 3 H+ + NADH + 2 phosphate  (cytosol)

15. 2-Octaprenyl-6-methoxy-benzoquinol methylase (OMBZLM), EC 2.1.1.201
   2-Octaprenyl-6-methoxy-1,4-benzoquinol + S-Adenosyl-L-methionine => 2-Octaprenyl-3-methyl-6-methoxy- 1,4-benzoquinol + S-Adenosyl-L-homocysteine + H+  (cytosol)
   MetaNetX MNXR69584

16. 2-Octaprenyl-3-methyl-6-methoxy-1,4-benzoquinol hydroxylase (anaerobic) (OMMBLHX3), EC 1.14.13.-
   2-Octaprenyl-3-methyl-6-methoxy- 1,4-benzoquinol + 2 ATP + 3 H2O + NAD+ => 2-Octaprenyl-3-methyl-5-hydroxy-6-methoxy-1,4-benzoquinol + 2 ADP + 3 H+ + NADH + 2 phosphate  (cytosol)
   MetaNetX MNXR69587

17. 3-Dimethylubiquinonol 3-methyltransferase (DMQMT), EC 2.1.1.64
   2-Octaprenyl-3-methyl-5-hydroxy-6-methoxy-1,4-benzoquinol + S-Adenosyl-L-methionine => S-Adenosyl-L-homocysteine + H+ + Ubiquinol-8  (cytosol)
   MetaNetX MNXR1632

18. 1,4-dihydroxy-2-naphthoyl-CoA synthase (DHNAS)
   H+ + O-Succinylbenzoyl-CoA => 1,4-Dihydroxy-2-naphthoyl-CoA + H2O  (cytosol)
   Genes: KNZ77_RS04325 or MUI_RS0104945